One subsystem of AGORA 1.03 Bacteroides sp. 20_3, a genome-scale metabolic model of Bacteroides sp. 20_3: 6 reactions and 9 genes.

1. 8-amino-7-oxononanoate synthase, EC 2.3.1.47
   L-alanine + H+ + Pimeloyl-CoA ⇌ 8-Amino-7-oxononanoate + CO2 + CoA  (cytosol)
   Genes: 469591.4.peg.1859

2. adenosylmethionine-8-amino-7-oxononanoate transaminase, EC 2.6.1.62
   8-Amino-7-oxononanoate + S-Adenosyl-L-methionine ⇌ S-Adenosyl-4-methylthio-2-oxobutanoate + 7,8-Diaminononanoate  (cytosol)
   Genes: 469591.4.peg.1858

3. dethiobiotin synthase, EC 6.3.3.3
   ATP + CO2 + 7,8-Diaminononanoate → ADP + Dethiobiotin + 3 H+ + phosphate  (cytosol)
   Genes: 469591.4.peg.1862

4. Biotin synthase, EC 2.8.1.6
   S-Adenosyl-L-methionine + Dethiobiotin + Sulfur → Biotin + 5-Deoxyadenosine + H+ + L-methionine  (cytosol)
   Genes: 469591.4.peg.1857

5. biotin-[acetyl-CoA-carboxylase] ligase, irreversible
   Biotinyl-5-AMP + Diphosphate → ATP + Biotin + H+  (cytosol)
   Genes: 469591.4.peg.3379

6. biotin-carboxyl-carrier-protein:carbon-dioxide ligase (ADP-forming)
   Holocarboxylase (biotin covalent bound to Lys residue of apoC) + ATP + Bicarbonate → ADP + Carboxybiotin-carboxyl-carrier protein + H+ + phosphate  (cytosol)
   Genes: (469591.4.peg.1443 and 469591.4.peg.1444 and 469591.4.peg.3379) or (469591.4.peg.3379 and 469591.4.peg.442 and 469591.4.peg.443)

Genes: 469591.4.peg.1858, 469591.4.peg.1859, 469591.4.peg.3379, 469591.4.peg.1443, 469591.4.peg.1444, 469591.4.peg.442, 469591.4.peg.443, 469591.4.peg.1857, 469591.4.peg.1862

Subsystem: Biotin metabolism